One subsystem of faecalibacterium_taiwanense (brovolia/bacmodel), a genome-scale metabolic model of Faecalibacterium taiwanense: 3 reactions and 3 genes.

- MTTL + O-Acetyl-L-homoserine => H+ + L-Methionine + Acetate in the cytosol. O-acetyl-L-homoserine:methanethiol 3-amino-3-carboxypropyltransferase (EC 2.5.1.49), encoded by scaffold6_size222276_46 or scaffold6_size222276_86.
- O-Acetyl-L-homoserine + H2S => Acetate + Homocysteine in the cytosol. O-acetyl-L-homoserine:hydrogen sulfide S-(3-amino-3-carboxypropyl)transferase (EC 2.5.1.49), encoded by scaffold6_size222276_46 or scaffold6_size222276_86.
- O-Acetyl-L-serine + H2S2O3 + trdrd => H+ + Acetate + L-Cysteine + Sulfite + trdox in the cytosol. O3-acetyl-L-serine:thiosulfate 2-amino-2-carboxyethyltransferase (reducing, L-cysteine-forming) (EC 2.5.1.49), encoded by scaffold5_size311984_150 or scaffold6_size222276_46 or scaffold6_size222276_86.

Subsystem: L-homocysteine biosynthesis